Lysine metabolism in Saccharomyces cerevisiae S288C
Subsystem of The Consensus Genome-Scale Metabolic Model of Yeast (hongzhonglu/digital_cell_course), a genome-scale metabolic model of Saccharomyces cerevisiae S288C. It holds 8 reactions and 13 genes.

1. 2-aminoadipate transaminase, EC 2.6.1.39, 2.6.1.57, 2.6.1.7
   2-oxoadipic acid + L-glutamate <-> 2-oxoglutarate + L-2-aminoadipate  (cytoplasm)
   Genes: YER152C or ARO8 [YGL202W] or BNA3 [YJL060W]
   Evidence: PMID 10714900, 19342587

2. L-aminoadipate-semialdehyde dehydrogenase (NADPH), EC 1.2.1.31, 1.2.1.95, 2.7.8.7
   ATP + H+ + L-2-aminoadipate + NADPH -> AMP + diphosphate + L-allysine + NADP(+)  (cytoplasm)
   Genes: LYS2 [YBR115C] and LYS5 [YGL154C]
   Evidence: PMID 3928261

3. saccharopine dehydrogenase (NADP, L-glutamate forming), EC 1.5.1.10
   H+ + L-allysine + L-glutamate + NADPH -> H2O + L-saccharopine + NADP(+)  (cytoplasm)
   Genes: LYS9 [YNR050C]
   Evidence: PMID 3123231

4. saccharopine dehydrogenase (NAD, L-lysine forming), EC 1.5.1.7
   H2O + L-saccharopine + NAD -> 2-oxoglutarate + H+ + L-lysine + NADH  (cytoplasm)
   Genes: LYS1 [YIR034C]
   Evidence: PMID 3928261

5. 2-methylcitrate dehydratase, EC 4.2.1.36
   homocitrate <-> but-1-ene-1,2,4-tricarboxylic acid + H2O  (mitochondrion)
   Genes: LYS4 [YDR234W]
   Evidence: PMID 5908136
   Note: MetaNetX ID curated (PR #220)

6. homoacontinate hydratase, EC 4.2.1.36
   but-1-ene-1,2,4-tricarboxylic acid + H2O <-> homoisocitrate  (mitochondrion)
   Genes: ACO2 [YJL200C] or LYS4 [YDR234W]
   Evidence: PMID 2507177

7. homoisocitrate dehydrogenase, EC 1.1.1.87
   homoisocitrate + NAD -> 2-oxoadipic acid + CO2 + NADH  (mitochondrion)
   Genes: LYS12 [YIL094C]
   Evidence: PMID 10714900
   Note: model.S(606,430) curated (PR #222)

8. S-Adenosyl-L-methionine:histone-L-lysine N6-methyltransferase, EC 2.1.1.43
   S-adenosyl-L-methionine + L-lysine-[histone] <-> H+ + S-adenosyl-L-homocysteine + N6-methyl-L-lysine-[histone]  (nucleus)
   Genes: SET1 [YHR119W] or DOT1 [YDR440W] or SET2 [YJL168C]
   Note: added after new annotation (PR #142)